A KEGG organism pathway
Organism: Klebsiella huaxiensis (Prokaryotes > Bacteria > Enterobacteria > Klebsiella)
Genes are placed on KEGG's reference pathway by orthology. The organism may not use every step.

Reaction sequence 1:
1) Pyruvate => (S)-2-Acetolactate. (S)-2-Acetolactate + CO2 <=> 2 Pyruvate (R00226, EC 2.2.1.6). Catalysed by acetolactate synthase I/II/III large subunit: ilvB (DA718_00435), ilvI (DA718_23840), DA718_28590; acetolactate synthase I/III small subunit: ilvN (DA718_00430), ilvN (DA718_23835); acetolactate synthase II small subunit: ilvM (DA718_28585).
2) (S)-2-Acetolactate <=> 3-Hydroxy-3-methyl-2-oxobutanoic acid (R05071, EC 1.1.1.86). Catalysed by ketol-acid reductoisomerase: ilvC (DA718_28555).
3) 3-Hydroxy-3-methyl-2-oxobutanoic acid => (R)-2,3-Dihydroxy-3-methylbutanoate. (R)-2,3-Dihydroxy-3-methylbutanoate + NADP+ <=> 3-Hydroxy-3-methyl-2-oxobutanoic acid + NADPH + H+ (R04440, EC 1.1.1.86). Catalysed by ketol-acid reductoisomerase: ilvC.
- Alternative to steps 2-3: (S)-2-Acetolactate => (R)-2,3-Dihydroxy-3-methylbutanoate. (R)-2,3-Dihydroxy-3-methylbutanoate + NADP+ <=> (S)-2-Acetolactate + NADPH + H+ (R04439, EC 1.1.1.86). Catalysed by ketol-acid reductoisomerase: ilvC.
4) (R)-2,3-Dihydroxy-3-methylbutanoate => 3-Methyl-2-oxobutanoic acid. (R)-2,3-Dihydroxy-3-methylbutanoate <=> 3-Methyl-2-oxobutanoic acid + H2O (R04441, EC 4.2.1.9). Catalysed by dihydroxy-acid dehydratase: DA718_02110, DA718_10645, DA718_28575.
5) 3-Methyl-2-oxobutanoic acid <=> L-Valine. L-Valine + 2-Oxoglutarate <=> 3-Methyl-2-oxobutanoic acid + L-Glutamate (R01214, EC 2.6.1.42). Catalysed by branched-chain amino acid aminotransferase: DA718_28580.
6) New starting compound: 2-Oxobutanoate => (S)-2-Aceto-2-hydroxybutanoate. Pyruvate + 2-Oxobutanoate <=> (S)-2-Aceto-2-hydroxybutanoate + CO2 (R08648, EC 2.2.1.6). Catalysed by acetolactate synthase I/II/III large subunit: ilvB, ilvI, DA718_28590; acetolactate synthase I/III small subunit: ilvN; acetolactate synthase II small subunit: ilvM.
7) (S)-2-Aceto-2-hydroxybutanoate <=> (R)-3-Hydroxy-3-methyl-2-oxopentanoate (R05069, EC 1.1.1.86). Catalysed by ketol-acid reductoisomerase: ilvC.
8) (R)-3-Hydroxy-3-methyl-2-oxopentanoate => (R)-2,3-Dihydroxy-3-methylpentanoate. (R)-2,3-Dihydroxy-3-methylpentanoate + NADP+ <=> (R)-3-Hydroxy-3-methyl-2-oxopentanoate + NADPH + H+ (R05068, EC 1.1.1.86). Catalysed by ketol-acid reductoisomerase: ilvC.
9) (R)-2,3-Dihydroxy-3-methylpentanoate => (S)-3-Methyl-2-oxopentanoic acid. (R)-2,3-Dihydroxy-3-methylpentanoate <=> (S)-3-Methyl-2-oxopentanoic acid + H2O (R05070, EC 4.2.1.9). Catalysed by dihydroxy-acid dehydratase: DA718_02110, DA718_10645, DA718_28575.
10) (S)-3-Methyl-2-oxopentanoic acid <=> L-Isoleucine. L-Isoleucine + 2-Oxoglutarate <=> (S)-3-Methyl-2-oxopentanoic acid + L-Glutamate (R02199, EC 2.6.1.42). Catalysed by branched-chain amino acid aminotransferase: DA718_28580.

Reaction sequence 2:
1) Oxaloacetate + Acetyl-CoA => Citrate. Citrate + CoA <=> Acetyl-CoA + H2O + Oxaloacetate (R00351, EC 2.3.3.1). Catalysed by citrate synthase: DA718_09680, DA718_17940, gltA (DA718_19745).
2) Citrate => Isocitrate. Citrate <=> cis-Aconitate + H2O (R01325, EC 4.2.1.3). Catalysed by aconitate hydratase 2 / 2-methylisocitrate dehydratase: acnB (DA718_23625), acnB (DA718_28150); aconitate hydratase A / 2-methylisocitrate dehydratase: acnA (DA718_16225). Then: Isocitrate <=> cis-Aconitate + H2O (R01900, EC 4.2.1.3). Catalysed by aconitate hydratase 2 / 2-methylisocitrate dehydratase: acnB; aconitate hydratase A / 2-methylisocitrate dehydratase: acnA. Alternatively: Citrate <=> Isocitrate (R01324, EC 4.2.1.3). Catalysed by aconitate hydratase 2 / 2-methylisocitrate dehydratase: acnB; aconitate hydratase A / 2-methylisocitrate dehydratase: acnA.
3) Isocitrate => 2-Oxoglutarate. Isocitrate + NADP+ <=> Oxalosuccinate + NADPH + H+ (R01899, EC 1.1.1.42). Catalysed by isocitrate dehydrogenase: DA718_16930. Then: Oxalosuccinate <=> 2-Oxoglutarate + CO2 (R00268, EC 1.1.1.42). Catalysed by isocitrate dehydrogenase: DA718_16930. Alternatively: Isocitrate + NADP+ <=> 2-Oxoglutarate + CO2 + NADPH + H+ (R00267, EC 1.1.1.42). Catalysed by isocitrate dehydrogenase: DA718_16930.

Reaction sequence 3:
1) L-Glutamate => N-Acetyl-L-glutamate. Acetyl-CoA + L-Glutamate <=> CoA + N-Acetyl-L-glutamate (R00259, EC 2.3.1.1). Catalysed by amino-acid N-acetyltransferase: DA718_05360.
2) N-Acetyl-L-glutamate => N-Acetyl-L-glutamate 5-phosphate. ATP + N-Acetyl-L-glutamate <=> ADP + N-Acetyl-L-glutamate 5-phosphate (R02649, EC 2.7.2.8). Catalysed by acetylglutamate kinase: argB (DA718_28700).
3) N-Acetyl-L-glutamate 5-phosphate => N-Acetyl-L-glutamate 5-semialdehyde. N-Acetyl-L-glutamate 5-semialdehyde + Orthophosphate + NADP+ <=> N-Acetyl-L-glutamate 5-phosphate + NADPH + H+ (R03443, EC 1.2.1.38). Catalysed by N-acetyl-gamma-glutamyl-phosphate reductase: argC (DA718_28705).
4) N-Acetyl-L-glutamate 5-semialdehyde => N-Acetylornithine. N-Acetylornithine + 2-Oxoglutarate <=> N-Acetyl-L-glutamate 5-semialdehyde + L-Glutamate (R02283, EC 2.6.1.11). Catalysed by acetylornithine/N-succinyldiaminopimelate aminotransferase: DA718_02370.
5) N-Acetylornithine => L-Ornithine. N-Acetylornithine + H2O <=> Acetate + L-Ornithine (R00669, EC 3.5.1.16). Catalysed by acetylornithine deacetylase: argE (DA718_15725), DA718_28710.

Reaction sequence 4:
1) 3-Methyl-2-oxobutanoic acid + Acetyl-CoA => alpha-Isopropylmalate. alpha-Isopropylmalate + CoA <=> Acetyl-CoA + 3-Methyl-2-oxobutanoic acid + H2O (R01213, EC 2.3.3.13). Catalysed by 2-isopropylmalate synthase: leuA (DA718_06560), DA718_23855.
2) alpha-Isopropylmalate => (2R,3S)-3-Isopropylmalate. alpha-Isopropylmalate <=> 2-Isopropylmaleate + H2O (R03968, EC 4.2.1.33). Catalysed by 3-isopropylmalate/(R)-2-methylmalate dehydratase large subunit: leuC (DA718_23865); 3-isopropylmalate/(R)-2-methylmalate dehydratase small subunit: leuD (DA718_23870). Then: (2R,3S)-3-Isopropylmalate <=> 2-Isopropylmaleate + H2O (R04001, EC 4.2.1.33). Catalysed by 3-isopropylmalate/(R)-2-methylmalate dehydratase large subunit: leuC; 3-isopropylmalate/(R)-2-methylmalate dehydratase small subunit: leuD.
3) (2R,3S)-3-Isopropylmalate => 4-Methyl-2-oxopentanoate. (2R,3S)-3-Isopropylmalate + NAD+ <=> (2S)-2-Isopropyl-3-oxosuccinate + NADH + H+ (R04426, EC 1.1.1.85). Catalysed by 3-isopropylmalate dehydrogenase: leuB (DA718_23860). Then: 4-Methyl-2-oxopentanoate + CO2 <=> (2S)-2-Isopropyl-3-oxosuccinate (R01652). Non-enzymatic.

Reaction sequence 5:
1) Pyruvate + Thiamin diphosphate => 2-(alpha-Hydroxyethyl)thiamine diphosphate. Pyruvate + Thiamin diphosphate <=> 2-(alpha-Hydroxyethyl)thiamine diphosphate + CO2 (R00014, EC 1.2.4.1, 2.2.1.6). Catalysed by pyruvate dehydrogenase E1 component: aceE (DA718_23655); acetolactate synthase I/II/III large subunit: ilvB, ilvI, DA718_28590; acetolactate synthase I/III small subunit: ilvN; acetolactate synthase II small subunit: ilvM.
2) 2-(alpha-Hydroxyethyl)thiamine diphosphate + Enzyme N6-(lipoyl)lysine <=> [Dihydrolipoyllysine-residue acetyltransferase] S-acetyldihydrolipoyllysine + Thiamin diphosphate (R03270, EC 1.2.4.1). Catalysed by pyruvate dehydrogenase E1 component: aceE.
3) [Dihydrolipoyllysine-residue acetyltransferase] S-acetyldihydrolipoyllysine => Acetyl-CoA + Enzyme N6-(dihydrolipoyl)lysine. Acetyl-CoA + Enzyme N6-(dihydrolipoyl)lysine <=> CoA + [Dihydrolipoyllysine-residue acetyltransferase] S-acetyldihydrolipoyllysine (R02569, EC 2.3.1.12). Catalysed by pyruvate dehydrogenase E2 component (dihydrolipoyllysine-residue acetyltransferase): DA718_23650.
- Alternative to steps 1-3: Pyruvate => Acetyl-CoA. Pyruvate + CoA + NAD+ <=> Acetyl-CoA + CO2 + NADH + H+ (R00209, EC 1.2.1.104). Catalysed by pyruvate dehydrogenase E1 component: aceE; dihydrolipoyl dehydrogenase: lpdA (DA718_23645); pyruvate dehydrogenase E2 component (dihydrolipoyllysine-residue acetyltransferase): DA718_23650. Alternatively: 2 Reduced ferredoxin + Acetyl-CoA + CO2 + 2 H+ <=> 2 Oxidized ferredoxin + Pyruvate + CoA (R01196, EC 1.2.7.1, 1.2.7.11). Catalysed by 2-oxoglutarate/2-oxoacid ferredoxin oxidoreductase subunit alpha: DA718_25315; 2-oxoglutarate/2-oxoacid ferredoxin oxidoreductase subunit beta: DA718_25320; pyruvate-ferredoxin/flavodoxin oxidoreductase: nifJ (DA718_15860). Alternatively: Pyruvate + CoA + Oxidized flavodoxin <=> Acetyl-CoA + CO2 + Reduced flavodoxin (R10866, EC 1.2.8.1). Catalysed by pyruvate-ferredoxin/flavodoxin oxidoreductase: nifJ.
4) Enzyme N6-(dihydrolipoyl)lysine => Enzyme N6-(lipoyl)lysine. Enzyme N6-(dihydrolipoyl)lysine + NAD+ <=> Enzyme N6-(lipoyl)lysine + NADH + H+ (R07618, EC 1.8.1.4). Catalysed by dihydrolipoyl dehydrogenase: lpdA.

Reaction sequence 6 (genes listed for only part of it):
1) L-Aspartate => 4-Phospho-L-aspartate. ATP + L-Aspartate <=> ADP + 4-Phospho-L-aspartate (R00480, EC 2.7.2.4). Catalysed by aspartate kinase: lysC (DA718_27600).
2) 4-Phospho-L-aspartate => L-Aspartate 4-semialdehyde. L-Aspartate 4-semialdehyde + Orthophosphate + NADP+ <=> 4-Phospho-L-aspartate + NADPH + H+ (R02291, EC 1.2.1.11). Catalysed by aspartate-semialdehyde dehydrogenase: asd (DA718_02070).
3) L-Aspartate 4-semialdehyde => L-2,4-Diaminobutanoate. L-Glutamate + L-Aspartate 4-semialdehyde <=> 2-Oxoglutarate + L-2,4-Diaminobutanoate (R06977, EC 2.6.1.76). Catalysed by diaminobutyrate-2-oxoglutarate transaminase: DA718_14270.
4) L-2,4-Diaminobutanoate => N(gamma)-Acetyldiaminobutyrate. Reaction R06978. No gene is listed for this step.
5) N(gamma)-Acetyldiaminobutyrate => Ectoine. Reaction R06979. No gene is listed for this step.

Reaction sequence 7 (genes listed for only part of it):
1) Pyruvate => (R)-2-Methylmalate. Reaction R07399. No gene is listed for this step.
2) (R)-2-Methylmalate => 2-Methylmaleate. (R)-2-Methylmalate <=> 2-Methylmaleate + H2O (R03896, EC 4.2.1.35). Catalysed by 3-isopropylmalate/(R)-2-methylmalate dehydratase large subunit: leuC; 3-isopropylmalate/(R)-2-methylmalate dehydratase small subunit: leuD.
3) 2-Methylmaleate => D-erythro-3-Methylmalate. 2-Methylmaleate + H2O <=> D-erythro-3-Methylmalate (R03898, EC 4.2.1.35). Catalysed by 3-isopropylmalate/(R)-2-methylmalate dehydratase large subunit: leuC; 3-isopropylmalate/(R)-2-methylmalate dehydratase small subunit: leuD.
4) D-erythro-3-Methylmalate => 2-Oxobutanoate. 2-Oxobutanoate + CO2 + NADH + H+ <=> D-erythro-3-Methylmalate + NAD+ (R00994, EC 1.1.1.85). Catalysed by 3-isopropylmalate dehydrogenase: leuB.

Further reactions:
- 2-Oxoglutarate <=> L-Glutamate. L-Alanine + 2-Oxoglutarate <=> Pyruvate + L-Glutamate (R00258, EC 2.6.1.2). Catalysed by alanine-synthesizing transaminase: DA718_08430.
- Links 2-Oxoglutarate + L-Phenylalanine and L-Glutamate + Phenylpyruvate. L-Phenylalanine + 2-Oxoglutarate <=> Phenylpyruvate + L-Glutamate (R00694, EC 2.6.1.1). Catalysed by aspartate aminotransferase: DA718_09560; aspartate aminotransferase: DA718_18475.
- Links 2-Oxoglutarate + L-Tyrosine and L-Glutamate + 3-(4-Hydroxyphenyl)pyruvate. L-Tyrosine + 2-Oxoglutarate <=> 3-(4-Hydroxyphenyl)pyruvate + L-Glutamate (R00734, EC 2.6.1.1). Catalysed by aspartate aminotransferase: DA718_09560; aspartate aminotransferase: DA718_18475.
- 2-Oxoglutarate => Succinyl-CoA. 2 Reduced ferredoxin + Succinyl-CoA + CO2 + 2 H+ <=> 2 Oxidized ferredoxin + 2-Oxoglutarate + CoA (R01197, EC 1.2.7.11, 1.2.7.3). Catalysed by 2-oxoglutarate/2-oxoacid ferredoxin oxidoreductase subunit alpha: DA718_25315; 2-oxoglutarate/2-oxoacid ferredoxin oxidoreductase subunit beta: DA718_25320; 2-oxoglutarate ferredoxin oxidoreductase subunit delta: DA718_25295; 2-oxoglutarate ferredoxin oxidoreductase subunit gamma: DA718_25300.
- 2-Oxoglutarate => Succinyl-CoA. 2-Oxoglutarate + CoA + NAD+ <=> Succinyl-CoA + CO2 + NADH + H+ (R08549, EC 1.2.1.105). Catalysed by 2-oxoglutarate dehydrogenase E1 component: sucA (DA718_19720); dihydrolipoyl dehydrogenase: lpdA; 2-oxoglutarate dehydrogenase E2 component (dihydrolipoamide succinyltransferase): odhB (DA718_19715).
- 2-Oxoadipate => Glutaryl-CoA. 2-Oxoadipate + CoA + NAD+ <=> Glutaryl-CoA + CO2 + NADH + H+ (R01933, EC 1.2.1.-). Catalysed by dihydrolipoyl dehydrogenase: lpdA; 2-oxoglutarate dehydrogenase E2 component (dihydrolipoamide succinyltransferase): odhB.
- 2-Oxoadipate <=> L-2-Aminoadipate. L-2-Aminoadipate + 2-Oxoglutarate <=> 2-Oxoadipate + L-Glutamate (R01939, EC 2.6.1.39). Catalysed by 2-aminoadipate transaminase: DA718_04285, DA718_18080.
- 3-Methyl-2-oxobutanoic acid => 2-Methylpropanoyl-CoA. 3-Methyl-2-oxobutanoic acid + CoA + NAD+ <=> 2-Methylpropanoyl-CoA + CO2 + NADH + H+ (R01210, EC 1.2.1.25). Catalysed by dihydrolipoyl dehydrogenase: lpdA.
- 2-Oxobutanoate <=> (S)-2-Aminobutanoate. (S)-2-Aminobutanoate + 2-Oxoglutarate <=> 2-Oxobutanoate + L-Glutamate (R10991, EC 2.6.1.42). Catalysed by branched-chain amino acid aminotransferase: DA718_28580.
- (S)-3-Methyl-2-oxopentanoic acid => (S)-2-Methylbutanoyl-CoA. (S)-3-Methyl-2-oxopentanoic acid + CoA + NAD+ <=> (S)-2-Methylbutanoyl-CoA + CO2 + NADH + H+ (R03171, EC 1.2.1.25). Catalysed by dihydrolipoyl dehydrogenase: lpdA.
- Oxaloacetate <=> L-Aspartate. L-Aspartate + 2-Oxoglutarate <=> Oxaloacetate + L-Glutamate (R00355, EC 2.6.1.1). Catalysed by aspartate aminotransferase: DA718_09560; aspartate aminotransferase: DA718_18475.
- alpha-Isopropylmalate => (2R,3S)-3-Isopropylmalate. (2R,3S)-3-Isopropylmalate <=> alpha-Isopropylmalate (R10170, EC 4.2.1.33). Catalysed by 3-isopropylmalate/(R)-2-methylmalate dehydratase large subunit: leuC; 3-isopropylmalate/(R)-2-methylmalate dehydratase small subunit: leuD.
- (2R,3S)-3-Isopropylmalate => 4-Methyl-2-oxopentanoate. (2R,3S)-3-Isopropylmalate + NAD+ <=> 4-Methyl-2-oxopentanoate + CO2 + NADH + H+ (R10052, EC 1.1.1.85). Catalysed by 3-isopropylmalate dehydrogenase: leuB.
- 4-Methyl-2-oxopentanoate <=> L-Leucine. L-Leucine + 2-Oxoglutarate <=> 4-Methyl-2-oxopentanoate + L-Glutamate (R01090, EC 2.6.1.42). Catalysed by branched-chain amino acid aminotransferase: DA718_28580.
- 4-Methyl-2-oxopentanoate => 3-Methylbutanoyl-CoA. 4-Methyl-2-oxopentanoate + CoA + NAD+ <=> 3-Methylbutanoyl-CoA + CO2 + NADH + H+ (R01651, EC 1.2.1.25). Catalysed by dihydrolipoyl dehydrogenase: lpdA.
- L-Alanine <=> Pyruvate. L-Alanine + Glyoxylate <=> Pyruvate + Glycine (R00369, EC 2.6.1.-). Catalysed by 2-aminoadipate transaminase: DA718_04285, DA718_18080.
- 2-(2'-Methylthio)ethylmalic acid <=> 3-(2'-Methylthio)ethylmalic acid (R08620, EC 4.2.1.170). Catalysed by 3-isopropylmalate/(R)-2-methylmalate dehydratase large subunit: leuC.
- Links 2-Oxo-5-methylthiopentanoic acid and Homomethionine. 2-Oxo-5-methylthiopentanoic acid + L-Amino acid <=> Homomethionine + 2-Oxo acid (R08622, EC 2.6.1.-). Catalysed by branched-chain amino acid aminotransferase: DA718_28580.
- 2-(3'-Methylthio)propylmalic acid <=> 3-(3'-Methylthio)propylmalic acid (R08624, EC 4.2.1.170). Catalysed by 3-isopropylmalate/(R)-2-methylmalate dehydratase large subunit: leuC.
- Links 2-Oxo-6-methylthiohexanoic acid and Dihomomethionine. 2-Oxo-6-methylthiohexanoic acid + L-Amino acid <=> Dihomomethionine + 2-Oxo acid (R08626, EC 2.6.1.-). Catalysed by branched-chain amino acid aminotransferase: DA718_28580.
- 2-(4'-Methylthio)butylmalic acid <=> 3-(4'-Methylthio)butylmalic acid (R08628, EC 4.2.1.170). Catalysed by 3-isopropylmalate/(R)-2-methylmalate dehydratase large subunit: leuC.
- 2-(5'-Methylthio)pentylmalic acid <=> 3-(5'-Methylthio)pentylmalic acid (R08634, EC 4.2.1.170). Catalysed by 3-isopropylmalate/(R)-2-methylmalate dehydratase large subunit: leuC.
- 2-(6'-Methylthio)hexylmalic acid <=> 3-(6'-Methylthio)hexylmalic acid (R08641, EC 4.2.1.170). Catalysed by 3-isopropylmalate/(R)-2-methylmalate dehydratase large subunit: leuC.
- 2-(7'-Methylthio)heptylmalic acid <=> 3-(7'-Methylthio)heptylmalic acid (R08645, EC 4.2.1.170). Catalysed by 3-isopropylmalate/(R)-2-methylmalate dehydratase large subunit: leuC.

Name of this pathway: 2-Oxocarboxylic acid metabolism - Klebsiella huaxiensis
KEGG pathway klw01210
Class: Pathway map

2-Oxocarboxylic acids, also called 2-oxo acids and alpha-keto acids, are the most elementary set of metabolites that includes pyruvate (2-oxopropanoate), 2-oxobutanoate, oxaloacetate (2-oxosuccinate) and 2-oxoglutarate. This diagram illustrates the architecture of chain extension and modification reaction modules for 2-oxocarboxylic acids. The chain extension module RM001 is a tricarboxylic pathway where acetyl-CoA derived carbon is used to extend the chain length by one. The chain modification modules RM002 (including RM032) and RM033, together with a reductive amination step (RC00006 or RC00036), generate basic and branched-chain amino acids, respectively. The modification module RM030 is used in the biosynthesis of glucosinolates, a class of plant secondary metabolites, for conversion to oxime followed by addition of thio-glucose moiety. Furthermore, the chain extension from 2-oxoadipate to 2-oxosuberate is followed by coenzyme B biosynthesis in methonogenic archaea.

Modules complete in this genome:
- Valine/isoleucine biosynthesis, pyruvate => valine / 2-oxobutanoate => isoleucine (M00019)
- Ornithine biosynthesis, glutamate => ornithine (M00028)
- Citrate cycle, first carbon oxidation, oxaloacetate => 2-oxoglutarate (M00010)
- Citrate cycle, second carbon oxidation, 2-oxoglutarate => oxaloacetate (M00011)
- Leucine biosynthesis, 2-oxoisovalerate => 2-oxoisocaproate (M00432)
- Pyruvate oxidation, pyruvate => acetyl-CoA (M00307)
